Path2Models BMID000000141958: Polyketide sugar unit biosynthesis
Organism: Lacinutrix sp. (strain 5H-3-7-4)
4 reactions and 11 genes.
The model assigns no subsystems; reactions are grouped by the KEGG pathway of their KEGG reaction, so a group may be only a fragment of its pathway. Arrows are two-way because the pipeline did not curate directions.

1. dTDP-6-deoxy-L-talose:NADP+ 4-oxidoreductase, EC 1.1.1.133, 1.1.1.134
   H(+) + dTDP-4-dehydro-6-deoxy-L-mannose(2-) + NADPH <=> NADP(+) + dTDP-6-deoxy-beta-L-mannose  (intracellular)
   Genes: Lacal_1029 or Lacal_2381 or MetaCyc_GHSZ_1046_MONOMER

2. dTDP-4-dehydro-6-deoxy-D-glucose 3,5-epimerase, EC 5.1.3.13
   dTDP-4-dehydro-6-deoxy-L-mannose(2-) <=> dTDP-4-dehydro-6-deoxy-alpha-D-glucose  (intracellular)
   Genes: Lacal_1028 or MetaCyc_GHSZ_1045_MONOMER

3. dTDPglucose 4,6-hydro-lyase, EC 4.2.1.46
   H2O + dTDP-4-dehydro-6-deoxy-alpha-D-glucose <=> dTDP-alpha-D-glucose  (intracellular)
   Genes: Lacal_1026 or Lacal_1048 or MetaCyc_GHSZ_1043_MONOMER

4. dTTP:alpha-D-glucose-1-phosphate thymidylyltransferase, EC 2.7.7.24, 2.7.7.33
   H(+) + diphosphate(3-) + dTDP-alpha-D-glucose <=> H(+) + dTTP(3-) + alpha-D-glucose 1-phosphate(2-)  (intracellular)
   Genes: Lacal_1027 or Lacal_1077 or MetaCyc_GHSZ_1044_MONOMER

Genes: Lacal_1029, Lacal_2381, MetaCyc_GHSZ_1046_MONOMER, Lacal_1028, MetaCyc_GHSZ_1045_MONOMER, Lacal_1026, Lacal_1048, MetaCyc_GHSZ_1043_MONOMER, Lacal_1027, Lacal_1077, MetaCyc_GHSZ_1044_MONOMER